480.345 (emmamglass/PATHGENN): Nicotinate and nicotinamide metabolism
Organism: Moraxella catarrhalis
16 reactions and 23 genes.
The model file names no subsystems; reactions are grouped by the subsystem or pathway that their identifiers have in BiGG, VMH, KEGG or MetaCyc, so a group may be only a fragment of its pathway.
The model names genes by KEGG entries, such as rta:Rta_31480. These are probably homologs, not this organism's own genes.

- NAD + H2O -> Nicotinamide ribonucleotide + AMP + 2 H+ in the cytosol. NAD diphosphatase (EC 3.6.1.22, 3.6.1.9), encoded by rta:Rta_31480 or mct:MCR_0878 or hco:LOKO_01610 or mcat:MC25239_01746.
- ATP + Nicotinamide ribonucleotide <-> NAD + PPi in the cytosol. Atp:Nicotinamide-Nucleotide Adenylyltransferase, Nucleus (EC 2.7.7.1, 2.7.7.18), encoded by mcat:MC25239_01567 or mcat:MC25239_01575 or gdj:Gdia_1083 or mcat:MC25239_00197.
- N-Ribosylnicotinamide + ATP <-> ADP + H+ + Nicotinamide ribonucleotide in the cytosol. ATP:N-ribosylnicotinamide 5'-phosphotransferase (EC 2.7.1.22), encoded by mcat:MC25239_01567.
- H2O + Nicotinamide ribonucleotide <-> Phosphate + N-Ribosylnicotinamide in the cytosol. Nicotinamide ribonucleotide phosphohydrolase (EC 3.1.3.5), encoded by csh:Closa_3590 or hip:CGSHiEE_04680 or bana:BARAN1_0251 or mct:MCR_0316.
- H2O + Nicotinamide ribonucleotide <-> Nicotinamide + H+ + alpha-D-Ribose 5-phosphate in the cytosol. Nicotinamide D-Ribonucleotide Phosphoribohydrolase (EC 3.2.2.14), no gene assigned.
- O2 + L-Aspartate -> Iminoaspartate + H2O2 in the cytosol. L-Aspartate Oxidase (EC 1.4.3.16), encoded by mcat:MC25239_00807.
- Glycerone-phosphate + Iminoaspartate -> Quinolinate + 2 H2O + Phosphate + H+ in the cytosol. Quinolinate Synthase (EC 2.5.1.72), encoded by mcat:MC25239_00806 or saga:M5M_19155.
- ATP + NAD <-> NADP + ADP + H+ in the cytosol. Rxnbwi-19.X (EC 2.7.1.23), encoded by mcat:MC25239_00619.
- NAD + NADPH <-> NADH + NADP in the cytosol. Nad(P)(+) Transhydrogenase (B-Specific) (EC 1.6.1.1, 1.6.1.2, 1.6.1.3), encoded by mct:MCR_1106.
- Maleate + NH3 <-> Maleamate + H2O in the cytosol. Maleamate Amidohydrolase (EC 3.5.1.107), encoded by pdx:Psed_4155.
- Methylitaconate <-> Dimethylmaleic acid in the cytosol. Methylitaconate delta2-delta3-isomerase (EC 5.3.3.6), encoded by tep:TepRe1_0403.
- Deamido-NAD + H2O <-> AMP + Nicotinate ribonucleotide + 2 H+ in the cytosol. Deamino-NAD+ nucleotidohydrolase (EC 3.6.1.22, 3.6.1.9), encoded by rta:Rta_31480 or mct:MCR_0878 or hco:LOKO_01610 or mcat:MC25239_01746.
- ATP + Nicotinate ribonucleotide -> PPi + Deamido-NAD in the cytosol. Atp:Nicotinamide-Nucleotide Adenylyltransferase, Nucleus (EC 2.7.7.1, 2.7.7.18), encoded by mcat:MC25239_01567 or mcat:MC25239_01575 or gdj:Gdia_1083 or mcat:MC25239_00197.
- H2O + ATP + L-Glutamine + Deamido-NAD -> NAD + PPi + AMP + L-Glutamate + 2 H+ in the cytosol. Nad(+) Synthase (Glutamine-Hydrolysing) (EC 6.3.5.1), encoded by lhk:LHK_01269 or mcat:MC25239_00359.
- H2O + Nicotinate ribonucleotide -> Nicotinate D-ribonucleoside + Phosphate in the cytosol. Nicotinate D-ribonucleotide phosphohydrolase (EC 3.1.3.5), encoded by csh:Closa_3590 or hip:CGSHiEE_04680 or bana:BARAN1_0251 or mct:MCR_0316.
- PPi + Nicotinate ribonucleotide <-> Niacin + PRPP in the cytosol. Nicotinate Phosphoribosyltransferase (EC 2.4.2.11), encoded by mct:MCR_1152 or aaxa:NCTC10138_01451.